One subsystem of tarmod2 (hongzhonglu/AlphaGEM), a genome-scale metabolic model of Saccharomyces cerevisiae S288C: 8 reactions.

- 1-phosphatidyl-1D-myo-inositol 3,5-bisphosphate (1-16:0, 2-16:1) [vm] <-> 1-phosphatidyl-1D-myo-inositol 3,5-bisphosphate (1-16:0, 2-16:1) [ce]. 1-phosphatidyl-1D-myo-inositol 3,5-bisphosphate (1-16:0, 2-16:1) transport, vacuolar membrane-cell envelope, no gene assigned.
- 1-phosphatidyl-1D-myo-inositol 3,5-bisphosphate (1-16:1, 2-16:1) [vm] <-> 1-phosphatidyl-1D-myo-inositol 3,5-bisphosphate (1-16:1, 2-16:1) [ce]. 1-phosphatidyl-1D-myo-inositol 3,5-bisphosphate (1-16:1, 2-16:1) transport, vacuolar membrane-cell envelope, no gene assigned.
- 1-phosphatidyl-1D-myo-inositol 3,5-bisphosphate (1-18:0, 2-16:1) [vm] <-> 1-phosphatidyl-1D-myo-inositol 3,5-bisphosphate (1-18:0, 2-16:1) [ce]. 1-phosphatidyl-1D-myo-inositol 3,5-bisphosphate (1-18:0, 2-16:1) transport, vacuolar membrane-cell envelope, no gene assigned.
- 1-phosphatidyl-1D-myo-inositol 3,5-bisphosphate (1-18:1, 2-16:1) [vm] <-> 1-phosphatidyl-1D-myo-inositol 3,5-bisphosphate (1-18:1, 2-16:1) [ce]. 1-phosphatidyl-1D-myo-inositol 3,5-bisphosphate (1-18:1, 2-16:1) transport, vacuolar membrane-cell envelope, no gene assigned.
- 1-phosphatidyl-1D-myo-inositol 3,5-bisphosphate (1-16:0, 2-18:1) [vm] <-> 1-phosphatidyl-1D-myo-inositol 3,5-bisphosphate (1-16:0, 2-18:1) [ce]. 1-phosphatidyl-1D-myo-inositol 3,5-bisphosphate (1-16:0, 2-18:1) transport, vacuolar membrane-cell envelope, no gene assigned.
- 1-phosphatidyl-1D-myo-inositol 3,5-bisphosphate (1-16:1, 2-18:1) [vm] <-> 1-phosphatidyl-1D-myo-inositol 3,5-bisphosphate (1-16:1, 2-18:1) [ce]. 1-phosphatidyl-1D-myo-inositol 3,5-bisphosphate (1-16:1, 2-18:1) transport, vacuolar membrane-cell envelope, no gene assigned.
- 1-phosphatidyl-1D-myo-inositol 3,5-bisphosphate (1-18:0, 2-18:1) [vm] <-> 1-phosphatidyl-1D-myo-inositol 3,5-bisphosphate (1-18:0, 2-18:1) [ce]. 1-phosphatidyl-1D-myo-inositol 3,5-bisphosphate (1-18:0, 2-18:1) transport, vacuolar membrane-cell envelope, no gene assigned.
- 1-phosphatidyl-1D-myo-inositol 3,5-bisphosphate (1-18:1, 2-18:1) [vm] <-> 1-phosphatidyl-1D-myo-inositol 3,5-bisphosphate (1-18:1, 2-18:1) [ce]. 1-phosphatidyl-1D-myo-inositol 3,5-bisphosphate (1-18:1, 2-18:1) transport, vacuolar membrane-cell envelope, no gene assigned.

Subsystem: Transport [vm, ce]